One subsystem of Path2Models BMID000000142655, a genome-scale metabolic model of Bacillus amyloliquefaciens subsp. plantarum YAU B9601-Y2: 1 reaction and 1 gene.
The model assigns no subsystems; reactions are grouped by the KEGG pathway of their KEGG reaction, so a group may be only a fragment of its pathway. Arrows are two-way because the pipeline did not curate directions.

reaction | equation | compartment | EC | gene rule | PMID
Chloroacetic acid halidohydrolase | H(+) + glycolate + Cl(-) <=> chloroacetate + H2O | intracellular | 3.8.1.10, 3.8.1.2, 3.8.1.3, 3.8.1.9 | BANAU_0192 | -

Subsystem: Chlorocyclohexane and chlorobenzene degradation